Nucleotide metabolism - Streptomyces kordofanensis
KEGG pathway skor01232
Organism: Streptomyces kordofanensis (Prokaryotes > Bacteria > Actinomycetota > Streptomyces)
Genes are placed on KEGG's reference pathway by orthology. The organism may not use every step.
Only part of this genome's gene assignments is listed here.
Class: Pathway map

## Pyrimidine deoxyribonucleotide biosynthesis, UDP => dTTP (module M00938, partly present)
Step 1: UDP <=> dUDP. Reaction R02018.
Step 2: dUDP <=> dUTP. Reaction R02331.
Step 3: dUTP => dUMP. dUTP + H2O <=> dUMP + Diphosphate (R02100, EC 3.6.1.23). Catalysed by dUTP diphosphatase: dut (LUW75_04070).
Step 4: dUMP => dTMP. 5,10-Methylenetetrahydrofolate + dUMP + NADPH + H+ <=> Tetrahydrofolate + dTMP + NADP+ (R06613, EC 2.1.1.148). Catalysed by thymidylate synthase (FAD): thyX (LUW75_04520).
Step 5: dTMP => dTDP. ATP + dTMP <=> ADP + dTDP (R02094, EC 2.7.4.9). Catalysed by dTMP kinase: tmk (LUW75_10610).
Step 6: dTDP <=> dTTP. Reaction R02093.

## Further reactions
- N6-(1,2-Dicarboxyethyl)-AMP => AMP. N6-(1,2-Dicarboxyethyl)-AMP <=> Fumarate + AMP (R01083, EC 4.3.2.2). Catalysed by adenylosuccinate lyase: purB (LUW75_22220).
- Xanthosine 5'-phosphate => GMP. ATP + Xanthosine 5'-phosphate + Ammonia <=> AMP + Diphosphate + GMP (R01230, EC 6.3.5.2). Catalysed by GMP synthase (glutamine-hydrolysing): guaA (LUW75_08280).
- Xanthosine 5'-phosphate => GMP. ATP + Xanthosine 5'-phosphate + L-Glutamine + H2O <=> AMP + Diphosphate + GMP + L-Glutamate (R01231, EC 6.3.5.2). Catalysed by GMP synthase (glutamine-hydrolysing): guaA.
- Hypoxanthine => IMP. IMP + Diphosphate <=> Hypoxanthine + 5-Phospho-alpha-D-ribose 1-diphosphate (R01132, EC 2.4.2.8). Catalysed by hypoxanthine phosphoribosyltransferase: hpt (LUW75_10160).
- GMP => IMP. IMP + Ammonia + NADP+ <=> GMP + NADPH + H+ (R01134, EC 1.7.1.7). Catalysed by GMP reductase: LUW75_21315.
- Guanine => GMP. GMP + Diphosphate <=> Guanine + 5-Phospho-alpha-D-ribose 1-diphosphate (R01229, EC 2.4.2.8). Catalysed by hypoxanthine phosphoribosyltransferase: hpt.
- Uracil => UMP. UMP + Diphosphate <=> Uracil + 5-Phospho-alpha-D-ribose 1-diphosphate (R00966, EC 2.4.2.9). Catalysed by pyrimidine operon attenuation protein / uracil phosphoribosyltransferase: pyrR (LUW75_21220).
- dUMP => dUDP. ATP + dUMP <=> ADP + dUDP (R02098, EC 2.7.4.9). Catalysed by dTMP kinase: tmk.
- dCTP => dUTP. dCTP + H2O <=> dUTP + Ammonia (R02325, EC 3.5.4.13). Catalysed by dCTP deaminase: dcd (LUW75_11515).
- Xanthine => Xanthosine 5'-phosphate. Xanthosine 5'-phosphate + Diphosphate <=> Xanthine + 5-Phospho-alpha-D-ribose 1-diphosphate (R02142, EC 2.4.2.8). Catalysed by hypoxanthine phosphoribosyltransferase: hpt.

## Modules complete in this genome
- Adenine ribonucleotide biosynthesis, IMP => ADP,ATP (M00049)
